# Glycine, serine and threonine metabolism - Chlamydia muridarum Nigg3 CMUT3-5
KEGG pathway cmz00260
Organism: Chlamydia muridarum Nigg3 CMUT3-5 (Prokaryotes > Bacteria > Chlamydiota > Chlamydia)
Projected from a reference pathway through KEGG orthologs, so not all of it need apply to this organism.
Class: Metabolism > Amino acid metabolism

Serine is derived from 3-phospho-D-glycerate, an intermediate of glycolysis, and glycine is derived from serine. Threonine is an essential amino acid, which animals cannot synthesize. In bacteria and plants, threonine is derived from aspartate.

Reactions:
L-Aspartate => 4-Phospho-L-aspartate. ATP + L-Aspartate <=> ADP + 4-Phospho-L-aspartate (R00480, EC 2.7.2.4). Catalysed by aspartate kinase: TAC_03370.
4-Phospho-L-aspartate => L-Aspartate 4-semialdehyde. L-Aspartate 4-semialdehyde + Orthophosphate + NADP+ <=> 4-Phospho-L-aspartate + NADPH + H+ (R02291, EC 1.2.1.11). Catalysed by aspartate-semialdehyde dehydrogenase: TAC_03375.
Glycine <=> L-Serine. 5,10-Methylenetetrahydrofolate + Glycine + H2O <=> Tetrahydrofolate + L-Serine (R00945, EC 2.1.2.1). Catalysed by glycine hydroxymethyltransferase: TAC_03765.
Dihydrolipoylprotein => Lipoylprotein. Dihydrolipoylprotein + NAD+ <=> Lipoylprotein + NADH + H+ (R03815, EC 1.8.1.4). Catalysed by dihydrolipoyl dehydrogenase: TAC_04485.
L-Serine => Phosphatidylserine. CDP-diacylglycerol + L-Serine <=> CMP + Phosphatidylserine (R01800, EC 2.7.8.8). Catalysed by CDP-diacylglycerol---serine O-phosphatidyltransferase: TAC_01120.
2-Phospho-D-glycerate <=> 3-Phospho-D-glycerate (R01518, EC 5.4.2.11). Catalysed by 2,3-bisphosphoglycerate-dependent phosphoglycerate mutase: TAC_00510.

Other genes on the map:
TAC_02920: glycine cleavage system H protein [K02437]
